HOT1A3_DRAM_gapfill_model_SEED_model (wosnat/HOT1A3-model): Arginine and proline metabolism
Organism: an organism or community that the file does not name
26 reactions and 21 genes.
The model file names no subsystems; reactions are grouped by the subsystem or pathway that their identifiers have in BiGG, VMH, KEGG or MetaCyc, so a group may be only a fragment of its pathway.

- 2-Oxoglutarate + N-Acetylornithine <-> L-Glutamate + 2-Acetamido-5-oxopentanoate in the cytosol_0. N2-Acetyl-L-ornithine:2-oxoglutarate aminotransferase (EC 2.6.1.11), encoded by ACZ81_RS01905.
- ATP + L-Glutamate -> ADP + L-Glutamyl 5-phosphate in the cytosol_0. ATP:L-glutamate 5-phosphotransferase (EC 2.7.2.11), encoded by ACZ81_RS09460 or ACZ81_RS19675.
- NADPH + H+ + L-Glutamyl 5-phosphate -> NADP + Phosphate + L-Glutamate5-semialdehyde in the cytosol_0. L glutamate 5 semialdehyde NADP plus 5 oxidoreductase phosphorylating (EC 1.2.1.41), encoded by ACZ81_RS09465.
- L-Glutamate5-semialdehyde -> H2O + H+ + 1-Pyrroline-5-carboxylate in the cytosol_0. L-glutamate 5-semialdehyde dehydratase (spontaneous), encoded by unknown gene.
- NADP + L-Proline <-> NADPH + 2 H+ + 1-Pyrroline-5-carboxylate in the cytosol_0. L-Proline:NADP+ 5-oxidoreductase (EC 1.5.1.2), encoded by ACZ81_RS14950.
- NAD + L-Proline <-> NADH + 2 H+ + 1-Pyrroline-5-carboxylate in the cytosol_0. L-Proline:NAD+ 5-oxidoreductase (EC 1.5.1.2), encoded by ACZ81_RS14950.
- H2O + NAD + L-Glutamate5-semialdehyde -> NADH + L-Glutamate + 2 H+ in the cytosol_0. L-Glutamate 5-semialdehyde:NAD+ oxidoreductase (EC 1.2.1.88, 1.5.1.12), encoded by ACZ81_RS02780.
- Acetyl-CoA + L-Glutamate -> CoA + H+ + N-Acetyl-L-glutamate in the cytosol_0. Acetyl-CoA:L-glutamate N-acetyltransferase (EC 2.3.1.1), encoded by ACZ81_RS02035.
- H2O + N-Succinyl-L-glutamate <-> L-Glutamate + Succinate in the cytosol_0. N-succinyl-L-glutamate amidohydrolase (EC 3.5.1.96), encoded by ACZ81_RS07435.
- H2O + 4-Guanidinobutanamide -> NH3 + 4-Guanidinobutanoate in the cytosol_0. 4-Guanidinobutanamide amidohydrolase (EC 3.5.1.4), encoded by ACZ81_RS19175.
- L-Arginine + H+ -> CO2 + Agmatine in the cytosol_0. L arginine carboxy lyase agmatine forming (EC 4.1.1.19), encoded by ACZ81_RS14025.
- H2O + Agmatine -> NH3 + N-Carbamoylputrescine in the cytosol_0. Agmatine iminohydrolase (EC 3.5.3.12), encoded by ACZ81_RS18155.
- H2O + 2 H+ + N-Carbamoylputrescine -> CO2 + NH3 + Putrescine in the cytosol_0. N-Carbamoylputrescine amidohydrolase (EC 3.5.1.53), encoded by ACZ81_RS18160.
- Acetyl-CoA + Putrescine -> CoA + H+ + N-Acetylputrescine in the cytosol_0. acetyl CoA putrescine N acetyltransferase (EC 2.3.1.57), encoded by ACZ81_RS06585.
- L-Arginine + Succinyl-CoA -> CoA + H+ + N2-Succinyl-L-arginine in the cytosol_0. succinyl-CoA:L-arginine N2-succinyltransferase (EC 2.3.1.109), encoded by ACZ81_RS12165 or ACZ81_RS01900.
- 2 H2O + 2 H+ + N2-Succinyl-L-arginine -> CO2 + 2 NH3 + N2-Succinyl-L-ornithine in the cytosol_0. N2-succinyl-L-arginine iminohydrolase (decarboxylating) (EC 2.6.1.69, 3.5.3.23), encoded by ACZ81_RS08435.
- D-Aspartate + 4-Hydroxy-2-oxoglutarate <-> Oxaloacetate + 4-Hydroxy-L-glutamate in the cytosol_0. D-Aspartate:2-oxoglutarate aminotransferase (EC 2.6.1.21), encoded by ACZ81_RS11185.
- 2 H2O + NADP + 3-Hydroxy-L-1-pyrroline-5-carboxylate <-> NADPH + H+ + 4-Hydroxy-L-glutamate in the cytosol_0. L-1-Pyrroline-3-hydroxy-5-carboxylate:NADP+ oxidoreductase (EC 1.5.1.12), encoded by ACZ81_RS02780.
- 2 H2O + NAD + 3-Hydroxy-L-1-pyrroline-5-carboxylate <-> NADH + H+ + 4-Hydroxy-L-glutamate in the cytosol_0. L-1-Pyrroline-3-hydroxy-5-carboxylate:NAD+ oxidoreductase (EC 1.5.1.12), encoded by ACZ81_RS02780.
- NADH + 2 H+ + 4-Hydroxy-L-glutamate <-> H2O + NAD + L-4-Hydroxyglutamatesemialdehyde in the cytosol_0. L-erythro-4-Hydroxyglutamate:NAD+ oxidoreductase (EC 1.5.1.12, 1.5.99.8), encoded by ACZ81_RS02780.
- H2O + O2 + gamma-L-Glutamylputrescine -> NH3 + H2O2 + gamma-glutamyl-gamma-butyraldehyde in the cytosol_0. rxn05124 (EC 1.4.3.-, 1.4.3.M3), encoded by ACZ81_RS15395.
- H2O + NAD + N-Succinyl-L-glutamate 5-semialdehyde -> NADH + 2 H+ + N-Succinyl-L-glutamate in the cytosol_0. N-succinyl-L-glutamate 5-semialdehyde:NAD+ oxidoreductase (EC 1.2.1.-, 1.2.1.71), encoded by ACZ81_RS01895.
- NADP + trans-4-Hydroxy-L-proline <-> NADPH + 2 H+ + 3-Hydroxy-L-1-pyrroline-5-carboxylate in the cytosol_0. trans-4-Hydroxy-L-proline:NADP+ 5-oxidoreductase (EC 1.5.1.2), encoded by ACZ81_RS14950.
- NAD + trans-4-Hydroxy-L-proline <-> NADH + 2 H+ + 3-Hydroxy-L-1-pyrroline-5-carboxylate in the cytosol_0. trans-4-Hydroxy-L-proline:NAD+ 5-oxidoreductase (EC 1.5.1.2), encoded by ACZ81_RS14950.
- NADPH + H+ + n-acetylglutamyl-phosphate -> NADP + Phosphate + 2-Acetamido-5-oxopentanoate in the cytosol_0. N acetyl L glutamate 5 semialdehyde NADP plus 5 oxidoreductase phosphrylating (EC 1.2.1.38), encoded by ACZ81_RS02060.
- H+ + (2S)-2-amino-5-[(3-aminopropyl)amino]pentanoate -> CO2 + Spermidine in the cytosol_0. carboxyspermidine carboxy-lyase (spermidine-forming) (EC 4.1.1.-, 4.1.1.96), encoded by ACZ81_RS15200.

Genes: ACZ81_RS09460, ACZ81_RS19675, ACZ81_RS02035, ACZ81_RS02780, ACZ81_RS06585, ACZ81_RS01905, ACZ81_RS19175, ACZ81_RS14025, ACZ81_RS12165, ACZ81_RS01900, ACZ81_RS11185, ACZ81_RS14950, ACZ81_RS15395, ACZ81_RS01895, ACZ81_RS18160, ACZ81_RS07435, ACZ81_RS08435, ACZ81_RS09465, ACZ81_RS02060, ACZ81_RS18155, ACZ81_RS15200